Cardiolipin Biosynthesis CL(12:0/15:1(9Z)/20:1(11Z)/25:0) (SMP0006340, PW007138)

Organism: Saccharomyces cerevisiae
Category: Metabolic

Summary
The biosynthesis of cardiolipin (CL) begins in the endoplasmic reticulum. Glycerone phosphate interacts with an NADPH resulting in the release of NADP and glycerol 3-phosphate. Glycerol 3-phosphate reacts with glycerol-3-phosphate O-acyltransferase resulting in the release of 1-acyl-sn-glycerol 3-phosphate (lysophosphatidic acid or LysoPA). The resulting compound reacts with an acyl-CoA via lysophosphatidate acyltransferase, resulting in the release of a phosphatidic acid (PA or 1,2-diacyl-sn-glycerol 3-phosphate). Phosphatidic acid is transported to the mitochondrial outer membrane. Once in, it gets transported into the mitochondrial inner membrane. The phosphatidic acid reacts with cytidine triphosphate through a phosphatidate cytidyltransferase resulting in the release of a CDP-diacylglycerol (CDP-DG). The resulting compound reacts with a glycerol 3-phosphate through a CDP-diacylglycerol-glycerol-3-phosphate 3-phosphatidyltransferase resulting in the release of cytidine monophosphate and phosphatidylglycerophosphate (PGP). PGP reacts with phosphatidylglycerophosphatase GEP4 resulting in the release of phosphatidylglycerol (PG). PG reacts with a CDP-DG through a cardiolipin synthase resulting in the release of CL and cytidine monophosphate. Cardiolipin remodelling begins with the removal of an acyl chain to form 1-monolysocardiolipin (1-MLCL) via the lipase Cld1p. This is followed by the enzyme Taz1p transferring an acyl chain from a phospholipid (e.g. phosphatidylcholine) to reform cardiolipin.

Steps
1. Hydrogen Ion + Glycerone phosphate + NADPH => NADP + Glycerol 3-phosphate
2. (2E)-Hexadecenoyl-CoA + Glycerol 3-phosphate => Coenzyme A + 1-palmitoylglycerol 3-phosphate; catalysed by Glycerol-3-phosphate O-acyltransferase (GPT2, SCT1)
3. Palmityl-CoA + 1-palmitoylglycerol 3-phosphate => Coenzyme A + PA(12:0/15:1(9Z)); catalysed by oleoyl-CoA: lysophosphatidate acyltransferase (LOA1, ALE1, TGL4, SLC1, TGL5)
4. Transport: PA(12:0/15:1(9Z)) [Mitochondrial Outer Membrane] => PA(12:0/15:1(9Z)) [Inner Membrane]; transporter: Ups1/Mdm35p heterodimer (UPS1, MDM35)
5. Transport: PA(12:0/15:1(9Z)) [Endoplasmic Reticulum] => PA(12:0/15:1(9Z)) [Mitochondrial Outer Membrane]; transporter: ERMES COMPLEX (MMM1, MDM12, MDM10, MDM34)
6. Cytidine triphosphate + Hydrogen Ion + PA(12:0/15:1(9Z)) => CDP-DG(12:0/15:1(9Z)) + Pyrophosphate; catalysed by Phosphatidate cytidylyltransferase (CDS1, TAM41); EC 2.7.7.41
7. CDP-DG(12:0/15:1(9Z)) + Glycerol 3-phosphate => Cytidine monophosphate + PGP(16:0/16:0) + Hydrogen Ion; catalysed by CDP-diacylglycerol--glycerol-3-phosphate 3-phosphatidyltransferase (PGS1); EC 2.7.8.5
8. Water + PGP(16:0/16:0) => PG(16:0/16:0) + Phosphate; catalysed by Phosphatidylglycerophosphatase GEP4, mitochondrial (GEP4); EC 3.1.3.27
9. PG(16:0/16:0) + CDP-DG(20:1(11Z)/25:0) => Cytidine monophosphate + CL(12:0/15:1(9Z)/20:1(11Z)/25:0) + Hydrogen Ion; catalysed by Cardiolipin synthase (CMP-forming) (CRD1); EC 2.7.8.41
10. CL(12:0/15:1(9Z)/20:1(11Z)/25:0) => CL(12:0/15:1(9Z)/20:1(11Z)/25:0) (the change is not specified)
11. CL(12:0/15:1(9Z)/20:1(11Z)/25:0) => 1-MLCL(0:0/16:0/16:0/16:0); catalysed by lipase Cldp1 (CENPK1137D_3078)
12. 1-MLCL(0:0/16:0/16:0/16:0) => 2-MLCL(16:0/16:0/16:0/0:0)
13. 2-MLCL(16:0/16:0/16:0/0:0) => 2-MLCL(16:0/16:0/16:0/0:0) (the change is not specified)
14. 2-MLCL(16:0/16:0/16:0/0:0) => CL(12:0/15:1(9Z)/20:1(11Z)/25:0); catalysed by transacylase Taz1p (CENPK1137D_1833)

Proteins
Glycerol-3-phosphate O-acyltransferase 2 (GPT2, P36148); Glycerol-3-phosphate O-acyltransferase 1 (SCT1, P32784); acyl-CoA:lyso-phospholipid acyltransferase (ALE1, Q08548); Probable 1-acyl-sn-glycerol-3-phosphate acyltransferase (SLC1, P33333); Lipase 4 (TGL4, P36165); Lysophosphatidic acid:oleoyl-CoA acyltransferase 1 (LOA1, Q06508); Lipase 5 (TGL5, Q12043); CDP-diacylglycerol--glycerol-3-phosphate 3-phosphatidyltransferase (PGS1, P25578); Phosphatidate cytidylyltransferase, mitochondrial (TAM41, P53230); Phosphatidylglycerophosphatase GEP4, mitochondrial (GEP4, P38812); Protein UPS1, mitochondrial (UPS1, Q05776); Mitochondrial distribution and morphology protein 34 (MDM34, P53083); Phosphatidate cytidylyltransferase (CDS1, P38221); Mitochondrial distribution and morphology protein 35 (MDM35, O60200); Maintenance of mitochondrial morphology protein 1 (MMM1, P41800); Mitochondrial distribution and morphology protein 10 (MDM10, P18409); Mitochondrial distribution and morphology protein 12 (MDM12, Q92328); Cardiolipin synthase (CMP-forming) (CRD1, Q07560); lipase Cldp1 (CENPK1137D_3078, N1P9W4); transacylase Taz1p (CENPK1137D_1833, N1NWI7)

Metabolites
(2E)-Hexadecenoyl-CoA; 1-MLCL(0:0/16:0/16:0/16:0); 1-palmitoylglycerol 3-phosphate; 2-MLCL(16:0/16:0/16:0/0:0); CDP-DG(12:0/15:1(9Z)); CDP-DG(20:1(11Z)/25:0); CL(12:0/15:1(9Z)/20:1(11Z)/25:0); Coenzyme A; Cytidine monophosphate; Cytidine triphosphate; Glycerol 3-phosphate; Glycerone phosphate; Hydrogen Ion; NADP; NADPH; PA(12:0/15:1(9Z)); PG(16:0/16:0); PGP(16:0/16:0); Palmityl-CoA; Phosphate; Pyrophosphate; Water